# Flagellar assembly - Pseudomonas aeruginosa B18
KEGG pathway sech02040
Organism: Pseudomonas aeruginosa B18 (Prokaryotes > Bacteria > other Gammaproteobacteria > Pseudomonas)
Genes are placed on KEGG's reference pathway by orthology. The organism may not use every step.
Class: Cellular Processes > Cell motility

Genes
- B18_29755: flagellar basal body P-ring formation protein FlgA [K02386]
- B18_17035: flagellar basal-body rod protein FlgB [K02387]
- B18_17040: flagellar basal-body rod protein FlgC [K02388]
- B18_17045: flagellar basal-body rod modification protein FlgD [K02389]
- B18_17050: flagellar hook protein FlgE [K02390]
- B18_17055: flagellar basal-body rod protein FlgF [K02391]
- B18_17060: flagellar basal-body rod protein FlgG [K02392]
- B18_17065: flagellar L-ring protein FlgH [K02393]
- B18_17070: flagellar P-ring protein FlgI [K02394]
- B18_17075: peptidoglycan hydrolase FlgJ [K02395]
- B18_17080: flagellar hook-associated protein 1 [K02396]
- B18_17085: flagellar hook-associated protein 3 FlgL [K02397]
- B18_29760: negative regulator of flagellin synthesis FlgM [K02398]
- B18_29765: flagellar biosynthesis protein FlgN [K02399]
- B18_19030: flagellar biosynthesis protein FlhA [K02400]
- B18_19015: flagellar biosynthesis protein FlhB [K02401]
- B18_19045: RNA polymerase sigma factor FliA [K02405]
- B18_17135: flagellin [K02406]
- B18_17145: flagellar hook-associated protein 2 [K02407]
- B18_17180: flagellar hook-basal body complex protein FliE [K02408]
- B18_17185: flagellar M-ring protein FliF [K02409]
- B18_17190: flagellar motor switch protein FliG [K02410]
- B18_17195: flagellar assembly protein FliH [K02411]
- B18_17200: flagellum-specific ATP synthase [K02412; EC 7.4.2.8]
- B18_17205: flagellar protein FliJ [K02413]
- B18_18975: flagellar hook-length control protein FliK [K02414]
- B18_18980: flagellar FliL protein [K02415]
- B18_18985: flagellar motor switch protein FliM [K02416]
- B18_18990: flagellar motor switch protein FliN [K02417]
- B18_18995: flagellar protein FliO/FliZ [K02418]
- B18_19000: flagellar biosynthesis protein FliP [K02419]
- B18_19005: flagellar biosynthesis protein FliQ [K02420]
- B18_19010: flagellar biosynthesis protein FliR [K02421]
- B18_17160: flagellar protein FliT [K02423]
- B18_06315: L-cystine transport system substrate-binding protein [K02424]
- B18_04975: RNA polymerase primary sigma factor [K03086]
- B18_14035: RNA polymerase sigma-54 factor [K03092]
- B18_17165: sigma-54 dependent transcriptional regulator, flagellar regulatory protein [K10941]
- B18_17175: two-component system, response regulator FlrC [K10943]
- B18_00595: sodium-type flagellar protein MotY [K21218]
